GCA_010120595.1 (dienerlab/2026_strain_course): UTP and CTP de novo biosynthesis
Organism: an organism or community that the file does not name
17 reactions and 4 genes.

- ATP + 2'-Deoxy-5-hydroxymethylcytidine-5'-diphosphate ⇌ ADP + 2'-Deoxy-5-hydroxymethylcytidine-5'-triphosphate in the cytosol. ATP:2'-deoxy-5-hydroxymethylcytidine-5'-diphosphate phosphotransferase (EC 2.7.4.6), encoded by CP038020_1_1501.
- ATP + UDP ⇌ ADP + UTP in the cytosol. ATP:UDP phosphotransferase (EC 2.7.4.6), encoded by CP038020_1_1501.
- ATP + NH3 + UTP → Phosphate + 2 H+ + ADP + CTP in the cytosol. UTP:ammonia ligase(ADP-forming) (EC 6.3.4.2), encoded by CP038020_1_545.
- ATP + CDP ⇌ ADP + CTP in the cytosol. ATP:CDP phosphotransferase (EC 2.7.4.6), encoded by CP038020_1_1501.
- H2O + ATP + UTP + L-Glutamine → Phosphate + 2 H+ + ADP + L-Glutamate + CTP in the cytosol. UTP:L-glutamine amido-ligase (ADP-forming) (EC 6.3.4.2), encoded by CP038020_1_545.
- H+ + ATP + UMP ⇌ ADP + UDP in the cytosol. ATP:UMP phosphotransferase (EC 2.7.4.22, 2.7.4.14), encoded by CP038020_1_1668 or CP038020_1_891.
- ATP + GDP ⇌ ADP + GTP in the cytosol. ATP:GDP phosphotransferase (EC 2.7.4.6), encoded by CP038020_1_1501.
- ATP + NDP ⇌ ADP + NTP in the cytosol. ATP:nucleoside-diphosphate phosphotransferase (EC 2.7.4.6), encoded by CP038020_1_1501.
- H+ + ATP + CMP → ADP + CDP in the cytosol. ATP:CMP phosphotransferase (EC 2.7.4.22, 2.7.4.14), encoded by CP038020_1_1668 or CP038020_1_891.
- ATP + IDP ⇌ ADP + ITP in the cytosol. ATP:IDP phosphotransferase (EC 2.7.4.6), encoded by CP038020_1_1501.
- ATP + dADP ⇌ ADP + dATP in the cytosol. ATP:dADP phosphotransferase (EC 2.7.4.6), encoded by CP038020_1_1501.
- H+ + ATP + dCMP ⇌ ADP + dCDP in the cytosol. ATP:dCMP phosphotransferase (EC 2.7.4.22, 2.7.4.14), encoded by CP038020_1_1668 or CP038020_1_891.
- ATP + dCDP ⇌ ADP + dCTP in the cytosol. ATP:dCDP phosphotransferase (EC 2.7.4.6), encoded by CP038020_1_1501.
- ATP + dGDP ⇌ ADP + dGTP in the cytosol. ATP:dGDP phosphotransferase (EC 2.7.4.6), encoded by CP038020_1_1501.
- ATP + dTDP ⇌ ADP + TTP in the cytosol. ATP:dTDP phosphotransferase (EC 2.7.4.6), encoded by CP038020_1_1501.
- ATP + dUDP ⇌ ADP + dUTP in the cytosol. ATP:dUDP phosphotransferase (EC 2.7.4.6), encoded by CP038020_1_1501.
- ATP + dIDP ⇌ ADP + dITP in the cytosol. ATP:dIDP phosphotransferase (EC 2.7.4.6), encoded by CP038020_1_1501.

Genes: CP038020_1_1501, CP038020_1_1668, CP038020_1_891, CP038020_1_545